EMBL GEMs Lacticigenium naphtae DSM 19658: Sterol Biosynthesis
Organism: Lacticigenium naphtae DSM 19658
6 reactions and 3 genes.
The model file names no subsystems; reactions are grouped by the subsystem or pathway that their identifiers have in BiGG, VMH, KEGG or MetaCyc, so a group may be only a fragment of its pathway.

reaction | equation | compartment | EC | gene rule | PMID
MEVK1: Mevalonate kinase  atp | ATP + R Mevalonate → ADP + H+ + R 5 Phosphomevalonate | cytosol | 2.7.1.36 | WP_027108247.1 | -
PMEVK: Phosphomevalonate kinase | ATP + R 5 Phosphomevalonate → ADP + R 5 Diphosphomevalonate | cytosol | 2.7.4.2 | WP_027108249.1 | -
DPMVD: Diphosphomevalonate decarboxylase | ATP + R 5 Diphosphomevalonate → ADP + CO2 + Isopentenyl diphosphate + Phosphate | cytosol | 4.1.1.33 | WP_027108248.1 | -
MEVK2: Mevalonate kinase  ctp | CTP + R Mevalonate → CDP + H+ + R 5 Phosphomevalonate | cytosol | 2.7.1.36 | WP_027108247.1 | -
MEVK3: Mevalonate kinase  gtp | GTP + R Mevalonate → GDP + H+ + R 5 Phosphomevalonate | cytosol | 2.7.1.36 | WP_027108247.1 | -
MEVK4: Mevalonate kinase  utp | UTP + R Mevalonate → H+ + UDP + R 5 Phosphomevalonate | cytosol | 2.7.1.36 | WP_027108247.1 | -